A KEGG organism pathway
Organism: Flavobacterium panici (Prokaryotes > Bacteria > Bacteroidota > Flavobacterium) (part 3 of 7)
Derived from the reference map by orthology, which does not show that the pathway is active here.

## Reaction sequence 36
(2) 3-Phosphonooxypyruvate <=> O-Phospho-L-serine. O-Phospho-L-serine + 2-Oxoglutarate <=> 3-Phosphonooxypyruvate + L-Glutamate (R04173, EC 2.6.1.52). Catalysed by phosphoserine aminotransferase: serC (NLJ00_13190).
(3) O-Phospho-L-serine <=> L-Serine. O-Phospho-L-serine + H2O <=> L-Serine + Orthophosphate (R00582, EC 3.1.3.3). Catalysed by phosphoserine phosphatase: serB (NLJ00_09045).

## Reaction sequence 37
(1) Dimethylallyl diphosphate + Isopentenyl diphosphate <=> Geranyl diphosphate. Dimethylallyl diphosphate + Isopentenyl diphosphate <=> Diphosphate + Geranyl diphosphate (R01658, EC 2.5.1.1). Catalysed by geranylgeranyl diphosphate synthase, type II: NLJ00_06695, NLJ00_09875.
(2) Geranyl diphosphate + Isopentenyl diphosphate <=> trans,trans-Farnesyl diphosphate. Geranyl diphosphate + Isopentenyl diphosphate <=> Diphosphate + trans,trans-Farnesyl diphosphate (R02003, EC 2.5.1.10). Catalysed by geranylgeranyl diphosphate synthase, type II: NLJ00_06695, NLJ00_09875.
(3) trans,trans-Farnesyl diphosphate + Isopentenyl diphosphate <=> Geranylgeranyl diphosphate. trans,trans-Farnesyl diphosphate + Isopentenyl diphosphate <=> Diphosphate + Geranylgeranyl diphosphate (R02061, EC 2.5.1.29). Catalysed by geranylgeranyl diphosphate synthase, type II: NLJ00_06695, NLJ00_09875.

## Reaction sequence 38
(1) L-Glutamate <=> L-Glutamyl 5-phosphate. ATP + L-Glutamate <=> ADP + L-Glutamyl 5-phosphate (R00239, EC 2.7.2.11). Catalysed by glutamate 5-kinase: proB (NLJ00_15795).
(2) L-Glutamyl 5-phosphate <=> L-Glutamate 5-semialdehyde. L-Glutamate 5-semialdehyde + Orthophosphate + NADP+ <=> L-Glutamyl 5-phosphate + NADPH + H+ (R03313, EC 1.2.1.41). Catalysed by glutamate-5-semialdehyde dehydrogenase: NLJ00_15790.
(3) L-Glutamate 5-semialdehyde <=> (S)-1-Pyrroline-5-carboxylate. L-Glutamate 5-semialdehyde <=> (S)-1-Pyrroline-5-carboxylate + H2O (R03314). Non-enzymatic.
(4) (S)-1-Pyrroline-5-carboxylate <=> L-Proline. Reaction R01251 (proC), as in step 3 of reaction sequence 33.

## Reaction sequence 39
(1) Phosphatidate <=> CDP-diacylglycerol. CTP + Phosphatidate <=> Diphosphate + CDP-diacylglycerol (R01799, EC 2.7.7.41). Catalysed by phosphatidate cytidylyltransferase: NLJ00_13905.
(2) CDP-diacylglycerol <=> Phosphatidylserine. CDP-diacylglycerol + L-Serine <=> CMP + Phosphatidylserine (R01800, EC 2.7.8.8). Catalysed by CDP-diacylglycerol---serine O-phosphatidyltransferase: NLJ00_01755.
(3) Phosphatidylserine <=> Phosphatidylethanolamine. Phosphatidylserine <=> Phosphatidylethanolamine + CO2 (R02055, EC 4.1.1.65). Catalysed by phosphatidylserine decarboxylase: NLJ00_13900.

## Reaction sequence 40
(1) Carbamoyl phosphate + L-Ornithine <=> L-Citrulline. Carbamoyl phosphate + L-Ornithine <=> Orthophosphate + L-Citrulline (R01398, EC 2.1.3.3). Catalysed by ornithine carbamoyltransferase: NLJ00_11370.
(2) L-Citrulline + L-Aspartate <=> N-(L-Arginino)succinate. ATP + L-Citrulline + L-Aspartate <=> AMP + Diphosphate + N-(L-Arginino)succinate (R01954, EC 6.3.4.5). Catalysed by argininosuccinate synthase: NLJ00_15770.
(3) N-(L-Arginino)succinate <=> L-Arginine + Fumarate. N-(L-Arginino)succinate <=> Fumarate + L-Arginine (R01086, EC 4.3.2.1). Catalysed by argininosuccinate lyase: argH (NLJ00_15820).

## Reaction sequence 41 (genes listed for only part of it)
(1) D-Glucose 1-phosphate <=> UDP-glucose. Reaction R00289. No gene is listed for this step.
(2) UDP-glucose <=> Amylose. Reaction R00292. No gene is listed for this step.
(3) From the substrate of step 1: D-Glucose 1-phosphate <=> ADP-glucose. ATP + D-Glucose 1-phosphate <=> Diphosphate + ADP-glucose (R00948, EC 2.7.7.27). Catalysed by glucose-1-phosphate adenylyltransferase: NLJ00_19170.
(4) ADP-glucose <=> Amylose. ADP-glucose + Amylose <=> ADP + Amylose (R02421, EC 2.4.1.21). Catalysed by starch synthase: NLJ00_04525, NLJ00_19175.
(5) Amylose <=> Starch (R02110, EC 2.4.1.18). Catalysed by 1,4-alpha-glucan branching enzyme: glgB (NLJ00_19165).

## Reaction sequence 42
(1) D-Fructose 6-phosphate <=> D-Mannose 6-phosphate. D-Mannose 6-phosphate <=> D-Fructose 6-phosphate (R00772, EC 5.3.1.8). Catalysed by mannose-6-phosphate isomerase: NLJ00_01660.
(2) D-Mannose 6-phosphate <=> D-Mannose 1-phosphate (R01818, EC 5.4.2.8). Catalysed by phosphomannomutase: glmM (NLJ00_21645), glmM (NLJ00_23735).
(3) D-Mannose 1-phosphate <=> GDP-mannose. GTP + D-Mannose 1-phosphate <=> Diphosphate + GDP-mannose (R00885, EC 2.7.7.13). Catalysed by mannose-1-phosphate guanylyltransferase: NLJ00_02030, NLJ00_22345.

## Reaction sequence 43
(1) L-Serine <=> O-Acetyl-L-serine. L-Serine + Acetyl-CoA <=> O-Acetyl-L-serine + CoA (R00586, EC 2.3.1.30). Catalysed by serine O-acetyltransferase: NLJ00_13380, NLJ00_22750.
(2) O-Acetyl-L-serine + Hydrogen sulfide <=> L-Cysteine. O-Acetyl-L-serine + Hydrogen sulfide <=> L-Cysteine + Acetate (R00897, EC 2.5.1.47). Catalysed by cysteine synthase: cysK (NLJ00_22755).

## Reaction sequence 44
(1) Acetyl-CoA <=> Acetyl phosphate. Acetyl-CoA + Orthophosphate <=> CoA + Acetyl phosphate (R00230, EC 2.3.1.8). Catalysed by phosphate acetyltransferase: pta (NLJ00_15295).
(2) Acetyl phosphate <=> Acetate. ATP + Acetate <=> ADP + Acetyl phosphate (R00315, EC 2.7.2.1). Catalysed by acetate kinase: NLJ00_15300.

## Reaction sequence 45
(1) GDP-mannose <=> GDP-4-dehydro-6-deoxy-D-mannose. GDP-mannose <=> GDP-4-dehydro-6-deoxy-D-mannose + H2O (R00888, EC 4.2.1.47). Catalysed by GDPmannose 4,6-dehydratase: gmd (NLJ00_22335).
(2) GDP-4-dehydro-6-deoxy-D-mannose <=> GDP-L-fucose. GDP-L-fucose + NADP+ <=> GDP-4-dehydro-6-deoxy-D-mannose + NADPH + H+ (R05692, EC 1.1.1.271). Catalysed by GDP-L-fucose synthase: NLJ00_22340.

## Reaction sequence 46 (genes listed for only part of it)
(1) Palmitoyl-CoA <=> trans-Hexadec-2-enoyl-CoA. Palmitoyl-CoA + FAD <=> trans-Hexadec-2-enoyl-CoA + FADH2 (R01279, EC 1.3.3.6). Catalysed by acyl-CoA oxidase: NLJ00_15965.
(2) trans-Hexadec-2-enoyl-CoA <=> (S)-3-Hydroxyhexadecanoyl-CoA. Reaction R04738. No gene is listed for this step.
(3) (S)-3-Hydroxyhexadecanoyl-CoA <=> 3-Oxopalmitoyl-CoA. (S)-3-Hydroxyhexadecanoyl-CoA + NAD+ <=> 3-Oxopalmitoyl-CoA + NADH + H+ (R04737, EC 1.1.1.35). Catalysed by 3-hydroxyacyl-CoA dehydrogenase: NLJ00_23325.
(4) 3-Oxopalmitoyl-CoA <=> Tetradecanoyl-CoA + Acetyl-CoA. Tetradecanoyl-CoA + Acetyl-CoA <=> CoA + 3-Oxopalmitoyl-CoA (R03991, EC 2.3.1.16). Catalysed by acetyl-CoA acyltransferase: NLJ00_23335.
(5) Tetradecanoyl-CoA <=> trans-Tetradec-2-enoyl-CoA. Tetradecanoyl-CoA + FAD <=> trans-Tetradec-2-enoyl-CoA + FADH2 (R03990, EC 1.3.3.6). Catalysed by acyl-CoA oxidase: NLJ00_15965.
(6) trans-Tetradec-2-enoyl-CoA <=> (S)-3-Hydroxytetradecanoyl-CoA. Reaction R04740. No gene is listed for this step.
(7) (S)-3-Hydroxytetradecanoyl-CoA <=> 3-Oxotetradecanoyl-CoA. (S)-3-Hydroxytetradecanoyl-CoA + NAD+ <=> 3-Oxotetradecanoyl-CoA + NADH (R04739, EC 1.1.1.35). Catalysed by 3-hydroxyacyl-CoA dehydrogenase: NLJ00_23325.
(8) 3-Oxotetradecanoyl-CoA <=> Lauroyl-CoA + Acetyl-CoA. Lauroyl-CoA + Acetyl-CoA <=> CoA + 3-Oxotetradecanoyl-CoA (R03858, EC 2.3.1.16). Catalysed by acetyl-CoA acyltransferase: NLJ00_23335.
(9) Lauroyl-CoA <=> 2-trans-Dodecenoyl-CoA. Lauroyl-CoA + FAD <=> 2-trans-Dodecenoyl-CoA + FADH2 (R03857, EC 1.3.3.6). Catalysed by acyl-CoA oxidase: NLJ00_15965.
(10) 2-trans-Dodecenoyl-CoA <=> (S)-3-Hydroxydodecanoyl-CoA. Reaction R04170. No gene is listed for this step.
(11) (S)-3-Hydroxydodecanoyl-CoA <=> 3-Oxododecanoyl-CoA. (S)-3-Hydroxydodecanoyl-CoA + NAD+ <=> 3-Oxododecanoyl-CoA + NADH + H+ (R04741, EC 1.1.1.35). Catalysed by 3-hydroxyacyl-CoA dehydrogenase: NLJ00_23325.
(12) 3-Oxododecanoyl-CoA <=> Decanoyl-CoA + Acetyl-CoA. Decanoyl-CoA + Acetyl-CoA <=> CoA + 3-Oxododecanoyl-CoA (R04742, EC 2.3.1.16). Catalysed by acetyl-CoA acyltransferase: NLJ00_23335.
(13) Decanoyl-CoA <=> trans-Dec-2-enoyl-CoA. Decanoyl-CoA + FAD <=> trans-Dec-2-enoyl-CoA + FADH2 (R04754, EC 1.3.3.6). Catalysed by acyl-CoA oxidase: NLJ00_15965.
(14) trans-Dec-2-enoyl-CoA <=> (S)-Hydroxydecanoyl-CoA. Reaction R04744. No gene is listed for this step.
(15) (S)-Hydroxydecanoyl-CoA <=> 3-Oxodecanoyl-CoA. (S)-Hydroxydecanoyl-CoA + NAD+ <=> 3-Oxodecanoyl-CoA + NADH + H+ (R04743, EC 1.1.1.35). Catalysed by 3-hydroxyacyl-CoA dehydrogenase: NLJ00_23325.
(16) 3-Oxodecanoyl-CoA <=> Octanoyl-CoA + Acetyl-CoA. Octanoyl-CoA + Acetyl-CoA <=> CoA + 3-Oxodecanoyl-CoA (R03778, EC 2.3.1.16). Catalysed by acetyl-CoA acyltransferase: NLJ00_23335.
(17) Octanoyl-CoA <=> trans-Oct-2-enoyl-CoA. Octanoyl-CoA + FAD <=> trans-Oct-2-enoyl-CoA + FADH2 (R03777, EC 1.3.3.6). Catalysed by acyl-CoA oxidase: NLJ00_15965.
(18) trans-Oct-2-enoyl-CoA <=> (S)-3-Hydroxyoctanoyl-CoA. Reaction R04746. No gene is listed for this step.
(19) (S)-3-Hydroxyoctanoyl-CoA <=> 3-Oxooctanoyl-CoA. (S)-3-Hydroxyoctanoyl-CoA + NAD+ <=> 3-Oxooctanoyl-CoA + NADH + H+ (R04745, EC 1.1.1.35). Catalysed by 3-hydroxyacyl-CoA dehydrogenase: NLJ00_23325.
(20) 3-Oxooctanoyl-CoA <=> Hexanoyl-CoA + Acetyl-CoA. Hexanoyl-CoA + Acetyl-CoA <=> CoA + 3-Oxooctanoyl-CoA (R04747, EC 2.3.1.16). Catalysed by acetyl-CoA acyltransferase: NLJ00_23335.
(21) Hexanoyl-CoA <=> trans-Hex-2-enoyl-CoA. Hexanoyl-CoA + FAD <=> trans-Hex-2-enoyl-CoA + FADH2 (R04751, EC 1.3.3.6). Catalysed by acyl-CoA oxidase: NLJ00_15965.
(22) trans-Hex-2-enoyl-CoA <=> (S)-Hydroxyhexanoyl-CoA. Reaction R04749. No gene is listed for this step.
(23) (S)-Hydroxyhexanoyl-CoA <=> 3-Oxohexanoyl-CoA. (S)-Hydroxyhexanoyl-CoA + NAD+ <=> 3-Oxohexanoyl-CoA + NADH + H+ (R04748, EC 1.1.1.35). Catalysed by 3-hydroxyacyl-CoA dehydrogenase: NLJ00_23325.
(24) 3-Oxohexanoyl-CoA <=> Butanoyl-CoA + Acetyl-CoA. Acetyl-CoA + Butanoyl-CoA <=> CoA + 3-Oxohexanoyl-CoA (R01177, EC 2.3.1.16, 2.3.1.9). Catalysed by acetyl-CoA C-acetyltransferase: NLJ00_16335, NLJ00_22470; acetyl-CoA acyltransferase: NLJ00_23335.
(25) Butanoyl-CoA <=> Crotonoyl-CoA. Butanoyl-CoA + FAD <=> FADH2 + Crotonoyl-CoA (R01175, EC 1.3.3.6). Catalysed by acyl-CoA oxidase: NLJ00_15965.
(26) Crotonoyl-CoA <=> (S)-3-Hydroxybutanoyl-CoA. (S)-3-Hydroxybutanoyl-CoA <=> Crotonoyl-CoA + H2O (R03026, EC 4.2.1.150). Catalysed by short-chain-enoyl-CoA hydratase: NLJ00_05045.
(27) (S)-3-Hydroxybutanoyl-CoA <=> Acetoacetyl-CoA. (S)-3-Hydroxybutanoyl-CoA + NAD+ <=> Acetoacetyl-CoA + NADH + H+ (R01975, EC 1.1.1.35). Catalysed by 3-hydroxyacyl-CoA dehydrogenase: NLJ00_23325.
(28) Acetoacetyl-CoA <=> Acetyl-CoA. 2 Acetyl-CoA <=> CoA + Acetoacetyl-CoA (R00238, EC 2.3.1.16, 2.3.1.9). Catalysed by acetyl-CoA C-acetyltransferase: NLJ00_16335, NLJ00_22470; acetyl-CoA acyltransferase: NLJ00_23335.

## Reaction sequence 47 (genes listed for only part of it)
(1) GTP <=> Formamidopyrimidine nucleoside triphosphate. GTP + H2O <=> Formamidopyrimidine nucleoside triphosphate (R00428, EC 3.5.4.16). Catalysed by GTP cyclohydrolase IA: folE (NLJ00_12210).
(2) Formamidopyrimidine nucleoside triphosphate <=> 2,5-Diaminopyrimidine nucleoside triphosphate. Formamidopyrimidine nucleoside triphosphate + H2O <=> 2,5-Diaminopyrimidine nucleoside triphosphate + Formate (R05046, EC 3.5.4.16). Catalysed by GTP cyclohydrolase IA: folE.
(3) 2,5-Diaminopyrimidine nucleoside triphosphate <=> 2,5-Diamino-6-(5'-triphosphoryl-3',4'-trihydroxy-2'-oxopentyl)-amino-4-oxopyrimidine (R05048, EC 3.5.4.16). Catalysed by GTP cyclohydrolase IA: folE.
(4) 2,5-Diamino-6-(5'-triphosphoryl-3',4'-trihydroxy-2'-oxopentyl)-amino-4-oxopyrimidine <=> 7,8-Dihydroneopterin 3'-triphosphate. 7,8-Dihydroneopterin 3'-triphosphate + H2O <=> 2,5-Diamino-6-(5'-triphosphoryl-3',4'-trihydroxy-2'-oxopentyl)-amino-4-oxopyrimidine (R04639, EC 3.5.4.16). Catalysed by GTP cyclohydrolase IA: folE.
(5) 7,8-Dihydroneopterin 3'-triphosphate <=> Dihydroneopterin phosphate. Reaction R04638. No gene is listed for this step.
(6) Dihydroneopterin phosphate <=> 7,8-Dihydroneopterin. Reaction R04621. No gene is listed for this step.
* Alternative to steps 5-6: 7,8-Dihydroneopterin 3'-triphosphate <=> 7,8-Dihydroneopterin. 7,8-Dihydroneopterin 3'-triphosphate + 3 H2O <=> 7,8-Dihydroneopterin + 3 Orthophosphate (R04620, EC 3.1.3.1). Catalysed by alkaline phosphatase: NLJ00_19590.
(7) 7,8-Dihydroneopterin <=> 6-(Hydroxymethyl)-7,8-dihydropterin. 7,8-Dihydroneopterin <=> Glycolaldehyde + 6-(Hydroxymethyl)-7,8-dihydropterin (R03504, EC 4.1.2.25). Catalysed by 7,8-dihydroneopterin aldolase/epimerase/oxygenase: folB (NLJ00_05460).
(8) 6-(Hydroxymethyl)-7,8-dihydropterin <=> 6-Hydroxymethyl-7,8-dihydropterin diphosphate. Reaction R03503. No gene is listed for this step.
(9) From the product of step 7: 6-(Hydroxymethyl)-7,8-dihydropterin <=> Dihydropteroate. 6-(Hydroxymethyl)-7,8-dihydropterin + 4-Aminobenzoate <=> Dihydropteroate + H2O (R03066, EC 2.5.1.15). Catalysed by dihydropteroate synthase: folP (NLJ00_15450).
(10) From the product of step 8: 6-Hydroxymethyl-7,8-dihydropterin diphosphate <=> Dihydropteroate. 6-Hydroxymethyl-7,8-dihydropterin diphosphate + 4-Aminobenzoate <=> Diphosphate + Dihydropteroate (R03067, EC 2.5.1.15). Catalysed by dihydropteroate synthase: folP.
(11) Dihydropteroate <=> Dihydrofolate. ATP + Dihydropteroate + L-Glutamate <=> ADP + Orthophosphate + Dihydrofolate (R02237, EC 6.3.2.12, 6.3.2.17). Catalysed by dihydrofolate synthase / folylpolyglutamate synthase: NLJ00_02585.
(12) Dihydrofolate <=> Tetrahydrofolate. Tetrahydrofolate + NAD+ <=> Dihydrofolate + NADH + H+ (R00936, EC 1.5.1.3). Catalysed by dihydrofolate reductase: NLJ00_07770. Alternatively: Tetrahydrofolate + NADP+ <=> Dihydrofolate + NADPH + H+ (R00939, EC 1.5.1.3). Catalysed by dihydrofolate reductase: NLJ00_07770.

## Reaction sequence 48 (genes listed for only part of it)
(1) UDP-N-acetyl-alpha-D-glucosamine <=> UDP-3-O-(3-hydroxytetradecanoyl)-N-acetylglucosamine. (3R)-3-Hydroxytetradecanoyl-[acyl-carrier protein] + UDP-N-acetyl-alpha-D-glucosamine <=> Acyl-carrier protein + UDP-3-O-(3-hydroxytetradecanoyl)-N-acetylglucosamine (R04567, EC 2.3.1.129). Catalysed by UDP-N-acetylglucosamine acyltransferase: lpxA (NLJ00_18170).
(2) UDP-3-O-(3-hydroxytetradecanoyl)-N-acetylglucosamine <=> UDP-3-O-(3-hydroxytetradecanoyl)-D-glucosamine. UDP-3-O-(3-hydroxytetradecanoyl)-N-acetylglucosamine + H2O <=> UDP-3-O-(3-hydroxytetradecanoyl)-D-glucosamine + Acetate (R04587, EC 3.5.1.108). Catalysed by UDP-3-O-[3-hydroxymyristoyl] N-acetylglucosamine deacetylase / 3-hydroxyacyl-[acyl-carrier-protein] dehydratase: NLJ00_18165.
(3) UDP-3-O-(3-hydroxytetradecanoyl)-D-glucosamine <=> UDP-2,3-bis(3-hydroxytetradecanoyl)glucosamine. UDP-3-O-(3-hydroxytetradecanoyl)-D-glucosamine + (3R)-3-Hydroxytetradecanoyl-[acyl-carrier protein] <=> UDP-2,3-bis(3-hydroxytetradecanoyl)glucosamine + Acyl-carrier protein (R04550, EC 2.3.1.191). Catalysed by UDP-3-O-[3-hydroxymyristoyl] glucosamine N-acyltransferase: lpxD (NLJ00_13630), lpxD (NLJ00_18160), NLJ00_18180.
(4) UDP-2,3-bis(3-hydroxytetradecanoyl)glucosamine <=> Lipid X. UDP-2,3-bis(3-hydroxytetradecanoyl)glucosamine + H2O <=> UMP + Lipid X (R04549, EC 3.6.1.54). Catalysed by UDP-2,3-diacylglucosamine hydrolase: NLJ00_03390.
(5) UDP-2,3-bis(3-hydroxytetradecanoyl)glucosamine + Lipid X <=> Lipid A disaccharide. UDP-2,3-bis(3-hydroxytetradecanoyl)glucosamine + Lipid X <=> UDP + Lipid A disaccharide (R04606, EC 2.4.1.182). Catalysed by lipid-A-disaccharide synthase: lpxB (NLJ00_07505).
(6) Lipid A disaccharide <=> 2,3,2'3'-Tetrakis(3-hydroxytetradecanoyl)-D-glucosaminyl-1,6-beta-D-glucosamine 1,4'-bisphosphate. ATP + Lipid A disaccharide <=> ADP + 2,3,2'3'-Tetrakis(3-hydroxytetradecanoyl)-D-glucosaminyl-1,6-beta-D-glucosamine 1,4'-bisphosphate (R04657, EC 2.7.1.130). Catalysed by tetraacyldisaccharide 4'-kinase: lpxK (NLJ00_01460).
(7) 2,3,2'3'-Tetrakis(3-hydroxytetradecanoyl)-D-glucosaminyl-1,6-beta-D-glucosamine 1,4'-bisphosphate <=> 3-Deoxy-D-manno-octulosonyl-lipid IV(A). 2,3,2'3'-Tetrakis(3-hydroxytetradecanoyl)-D-glucosaminyl-1,6-beta-D-glucosamine 1,4'-bisphosphate + CMP-3-deoxy-D-manno-octulosonate <=> 3-Deoxy-D-manno-octulosonyl-lipid IV(A) + CMP (R04658, EC 2.4.99.12). Catalysed by 3-deoxy-D-manno-octulosonic-acid transferase: NLJ00_09125.
(8) 3-Deoxy-D-manno-octulosonyl-lipid IV(A) <=> KDO2-lipid IVA. 3-Deoxy-D-manno-octulosonyl-lipid IV(A) + CMP-3-deoxy-D-manno-octulosonate <=> KDO2-lipid IVA + CMP (R05074, EC 2.4.99.13). Catalysed by 3-deoxy-D-manno-octulosonic-acid transferase: NLJ00_09125.
(9) KDO2-lipid IVA <=> Lauroyl-KDO2-lipid IV(A). Dodecanoyl-[acyl-carrier protein] + KDO2-lipid IVA <=> Lauroyl-KDO2-lipid IV(A) + Acyl-carrier protein (R05146, EC 2.3.1.241). Catalysed by Kdo2-lipid IVA lauroyltransferase/acyltransferase: NLJ00_21635.
(10) Lauroyl-KDO2-lipid IV(A) <=> KDO2-lipid A. Reaction R05075. No gene is listed for this step.

## Reaction sequence 49 (genes listed for only part of it)
(1) alpha-D-Glucose <=> alpha-D-Glucose 6-phosphate. Reaction R01786 or R02189 or R09085. No gene is listed for this step.
(2) alpha-D-Glucose 6-phosphate <=> D-Fructose 6-phosphate. Reaction R13199 (pgi), as in step 9 of reaction sequence 4.
(3) D-Fructose 6-phosphate <=> D-Fructose 1,6-bisphosphate. ATP + D-Fructose 6-phosphate <=> ADP + D-Fructose 1,6-bisphosphate (R00756, EC 2.7.1.11). Catalysed by 6-phosphofructokinase 1: pfkA (NLJ00_22135).
(4) D-Fructose 1,6-bisphosphate <=> Glycerone phosphate + D-Glyceraldehyde 3-phosphate. Reaction R01068 (NLJ00_05125, fbaA), as in step 7 of reaction sequence 10.
(5) Glycerone phosphate <=> D-Glyceraldehyde 3-phosphate. Reaction R01015 (tpiA), as in step 6 of reaction sequence 10.
(6) D-Glyceraldehyde 3-phosphate <=> 3-Phospho-D-glyceroyl phosphate. Reaction R01061 (NLJ00_00090, gap), as in step 5 of reaction sequence 10.
(7) 3-Phospho-D-glyceroyl phosphate <=> 3-Phospho-D-glycerate. Reaction R01512 (NLJ00_05240), as in step 4 of reaction sequence 10.
(8) 3-Phospho-D-glycerate <=> 2-Phospho-D-glycerate. Reaction R01518 (gpmI), as in step 3 of reaction sequence 10.
(9) 2-Phospho-D-glycerate <=> Phosphoenolpyruvate. Reaction R00658 (eno), as in step 2 of reaction sequence 10.
(10) Phosphoenolpyruvate <=> Pyruvate. ATP + Pyruvate <=> ADP + Phosphoenolpyruvate (R00200, EC 2.7.1.40). Catalysed by pyruvate kinase: pyk (NLJ00_06170).

## Reaction sequence 50 (genes listed for only part of it)
(1) L-Aspartate <=> 4-Phospho-L-aspartate. Reaction R00480 (NLJ00_03070, NLJ00_07885, thrA), as in step 1 of reaction sequence 8.
(2) 4-Phospho-L-aspartate <=> L-Aspartate 4-semialdehyde. Reaction R02291 (NLJ00_06960), as in step 2 of reaction sequence 8.
(3) L-Aspartate 4-semialdehyde <=> (2S,4S)-4-Hydroxy-2,3,4,5-tetrahydrodipicolinate. Reaction R10147 (dapA), as in step 3 of reaction sequence 8.
(4) (2S,4S)-4-Hydroxy-2,3,4,5-tetrahydrodipicolinate <=> 2,3,4,5-Tetrahydrodipicolinate. Reaction R04198 (dapB), as in step 4 of reaction sequence 8. Alternatively: Reaction R04199 (dapB), as in step 4 of reaction sequence 8.
(5) 2,3,4,5-Tetrahydrodipicolinate <=> N-Succinyl-2-L-amino-6-oxoheptanedioate. Succinyl-CoA + 2,3,4,5-Tetrahydrodipicolinate + H2O <=> CoA + N-Succinyl-2-L-amino-6-oxoheptanedioate (R04365, EC 2.3.1.117). Catalysed by 2,3,4,5-tetrahydropyridine-2,6-dicarboxylate N-succinyltransferase: NLJ00_13490.
(6) N-Succinyl-2-L-amino-6-oxoheptanedioate <=> N-Succinyl-LL-2,6-diaminoheptanedioate. N-Succinyl-LL-2,6-diaminoheptanedioate + 2-Oxoglutarate <=> N-Succinyl-2-L-amino-6-oxoheptanedioate + L-Glutamate (R04475, EC 2.6.1.17). Catalysed by acetylornithine/N-succinyldiaminopimelate aminotransferase: NLJ00_13840, NLJ00_15785.
(7) N-Succinyl-LL-2,6-diaminoheptanedioate <=> LL-2,6-Diaminoheptanedioate. Reaction R02734. No gene is listed for this step.
(8) LL-2,6-Diaminoheptanedioate <=> meso-2,6-Diaminoheptanedioate. Reaction R02735 (dapF), as in step 6 of reaction sequence 8.
(9) meso-2,6-Diaminoheptanedioate <=> L-Lysine. Reaction R00451 (lysA), as in step 7 of reaction sequence 8.

## Reaction sequence 51 (genes listed for only part of it)
(1) GTP <=> 2,5-Diamino-6-(5-phospho-D-ribosylamino)pyrimidin-4(3H)-one. GTP + 4 H2O <=> Formate + 2,5-Diamino-6-(5-phospho-D-ribosylamino)pyrimidin-4(3H)-one + 2 Orthophosphate (R00425, EC 3.5.4.25). Catalysed by 3,4-dihydroxy 2-butanone 4-phosphate synthase / GTP cyclohydrolase II: ribB (NLJ00_11425).
(2) 2,5-Diamino-6-(5-phospho-D-ribosylamino)pyrimidin-4(3H)-one <=> 5-Amino-6-(5'-phosphoribosylamino)uracil. 2,5-Diamino-6-(5-phospho-D-ribosylamino)pyrimidin-4(3H)-one + H2O <=> 5-Amino-6-(5'-phosphoribosylamino)uracil + Ammonia (R03459, EC 3.5.4.26). Catalysed by diaminohydroxyphosphoribosylaminopyrimidine deaminase / 5-amino-6-(5-phosphoribosylamino)uracil reductase: ribD (NLJ00_25005).
(3) 5-Amino-6-(5'-phosphoribosylamino)uracil <=> 5-Amino-6-(5'-phospho-D-ribitylamino)uracil. 5-Amino-6-(5'-phospho-D-ribitylamino)uracil + NADP+ <=> 5-Amino-6-(5'-phosphoribosylamino)uracil + NADPH + H+ (R03458, EC 1.1.1.193). Catalysed by diaminohydroxyphosphoribosylaminopyrimidine deaminase / 5-amino-6-(5-phosphoribosylamino)uracil reductase: ribD.
(4) 5-Amino-6-(5'-phospho-D-ribitylamino)uracil <=> 5-Amino-6-(1-D-ribitylamino)uracil. Reaction R07280. No gene is listed for this step.
(5) New starting compound: D-Ribulose 5-phosphate <=> L-3,4-Dihydroxybutan-2-one 4-phosphate. D-Ribulose 5-phosphate <=> L-3,4-Dihydroxybutan-2-one 4-phosphate + Formate (R07281, EC 4.1.99.12). Catalysed by 3,4-dihydroxy 2-butanone 4-phosphate synthase / GTP cyclohydrolase II: ribB.
(6) 5-Amino-6-(1-D-ribitylamino)uracil + L-3,4-Dihydroxybutan-2-one 4-phosphate <=> 6,7-Dimethyl-8-(D-ribityl)lumazine. 5-Amino-6-(1-D-ribitylamino)uracil + L-3,4-Dihydroxybutan-2-one 4-phosphate <=> 6,7-Dimethyl-8-(D-ribityl)lumazine + 2 H2O + Orthophosphate (R04457, EC 2.5.1.78). Catalysed by 6,7-dimethyl-8-ribityllumazine synthase: ribH (NLJ00_01360).
(7) 6,7-Dimethyl-8-(D-ribityl)lumazine <=> Riboflavin. 2 6,7-Dimethyl-8-(D-ribityl)lumazine <=> Riboflavin + 5-Amino-6-(1-D-ribitylamino)uracil (R00066, EC 2.5.1.9). Catalysed by riboflavin synthase: NLJ00_03555.
(8) Riboflavin <=> FMN. ATP + Riboflavin <=> ADP + FMN (R00549, EC 2.7.1.26). Catalysed by riboflavin kinase / FMN adenylyltransferase: NLJ00_04345.
(9) FMN <=> FAD. ATP + FMN <=> Diphosphate + FAD (R00161, EC 2.7.7.2). Catalysed by riboflavin kinase / FMN adenylyltransferase: NLJ00_04345.

## Reaction sequence 52 (genes listed for only part of it)
(1) L-Aspartate <=> 4-Phospho-L-aspartate. Reaction R00480 (NLJ00_03070, NLJ00_07885, thrA), as in step 1 of reaction sequence 8.
(2) 4-Phospho-L-aspartate <=> L-Aspartate 4-semialdehyde. Reaction R02291 (NLJ00_06960), as in step 2 of reaction sequence 8.
(3) L-Aspartate 4-semialdehyde <=> L-Homoserine. Reaction R01773 (NLJ00_07885, thrA), as in step 3 of reaction sequence 13. Alternatively: Reaction R01775 (NLJ00_07885, thrA), as in step 3 of reaction sequence 13.
(4) L-Homoserine <=> O-Succinyl-L-homoserine. Reaction R01777. No gene is listed for this step.
(5) O-Succinyl-L-homoserine <=> L-Cystathionine. Reaction R03260. No gene is listed for this step.
(6) From the product of step 3: L-Homoserine <=> O-Phospho-L-homoserine. Reaction R01771 (NLJ00_13760), as in step 4 of reaction sequence 13.
(7) O-Phospho-L-homoserine <=> L-Cystathionine. Reaction R13363. No gene is listed for this step.
(8) L-Cystathionine <=> L-Homocysteine. L-Cystathionine + H2O <=> L-Homocysteine + Ammonia + Pyruvate (R01286, EC 4.4.1.13). Catalysed by cysteine-S-conjugate beta-lyase: NLJ00_03920.
(9) L-Homocysteine <=> L-Methionine. 5-Methyltetrahydrofolate + L-Homocysteine <=> Tetrahydrofolate + L-Methionine (R00946, EC 2.1.1.13). Catalysed by 5-methyltetrahydrofolate--homocysteine methyltransferase: NLJ00_07980, metH (NLJ00_07995). Alternatively: 5-Methyltetrahydropteroyltri-L-glutamate + L-Homocysteine <=> Tetrahydropteroyltri-L-glutamate + L-Methionine (R04405, EC 2.1.1.14). Catalysed by 5-methyltetrahydropteroyltriglutamate--homocysteine methyltransferase: metE (NLJ00_08040).

## Reaction sequence 53 (genes listed for only part of it)
(1) Chorismate <=> Isochorismate (R01717, EC 5.4.4.2). Catalysed by isochorismate synthase: NLJ00_23150.
(2) Isochorismate <=> 2-Succinyl-5-enolpyruvyl-6-hydroxy-3-cyclohexene-1-carboxylate. Isochorismate + 2-Oxoglutarate <=> 2-Succinyl-5-enolpyruvyl-6-hydroxy-3-cyclohexene-1-carboxylate + CO2 (R08165, EC 2.2.1.9). Catalysed by 2-succinyl-5-enolpyruvyl-6-hydroxy-3-cyclohexene-1-carboxylate synthase: menD (NLJ00_18885).
(3) 2-Succinyl-5-enolpyruvyl-6-hydroxy-3-cyclohexene-1-carboxylate <=> (1R,6R)-6-Hydroxy-2-succinylcyclohexa-2,4-diene-1-carboxylate. Reaction R08166. No gene is listed for this step.
(4) (1R,6R)-6-Hydroxy-2-succinylcyclohexa-2,4-diene-1-carboxylate <=> 2-Succinylbenzoate. Reaction R04031. No gene is listed for this step.
(5) 2-Succinylbenzoate <=> 2-Succinylbenzoyl-CoA. ATP + 2-Succinylbenzoate + CoA <=> AMP + Diphosphate + 2-Succinylbenzoyl-CoA (R04030, EC 6.2.1.26). Catalysed by o-succinylbenzoate---CoA ligase: NLJ00_23465.
(6) 2-Succinylbenzoyl-CoA <=> 1,4-Dihydroxy-2-naphthoyl-CoA. 2-Succinylbenzoyl-CoA <=> 1,4-Dihydroxy-2-naphthoyl-CoA + H2O (R07263, EC 4.1.3.36). Catalysed by naphthoate synthase: NLJ00_18870.
(7) 1,4-Dihydroxy-2-naphthoyl-CoA <=> 1,4-Dihydroxy-2-naphthoate. 1,4-Dihydroxy-2-naphthoyl-CoA + H2O <=> 1,4-Dihydroxy-2-naphthoate + CoA (R07262, EC 3.1.2.28). Catalysed by 1,4-dihydroxy-2-naphthoyl-CoA hydrolase: NLJ00_23155.
(8) 1,4-Dihydroxy-2-naphthoate + all-trans-Polyprenyl diphosphate <=> Demethylmenaquinol. all-trans-Polyprenyl diphosphate + 1,4-Dihydroxy-2-naphthoate <=> Demethylmenaquinol + Diphosphate + CO2 (R10757, EC 2.5.1.74). Catalysed by 1,4-dihydroxy-2-naphthoate polyprenyltransferase: menA (NLJ00_18865).
(9) Demethylmenaquinol <=> Menaquinol. Demethylmenaquinol + S-Adenosyl-L-methionine <=> Menaquinol + S-Adenosyl-L-homocysteine (R09736, EC 2.1.1.163). Catalysed by demethylmenaquinone methyltransferase / 2-methoxy-6-polyprenyl-1,4-benzoquinol methylase: ubiE (NLJ00_07765).

## Reaction sequence 54 (genes listed for only part of it)
(1) Cob(II)yrinate a,c diamide <=> Adenosyl cobyrinate a,c diamide. 2 ATP + 2 Cob(II)yrinate a,c diamide + [Reduced NADPH---hemoprotein reductase] <=> 2 Triphosphate + 2 Adenosyl cobyrinate a,c diamide + [Oxidized NADPH---hemoprotein reductase] (R12184, EC 2.5.1.17). Catalysed by cob(I)alamin adenosyltransferase: NLJ00_24690.
(2) Adenosyl cobyrinate a,c diamide <=> Adenosyl cobyrinate hexaamide. Reaction R05225. No gene is listed for this step.
(3) Adenosyl cobyrinate hexaamide <=> Adenosyl cobinamide. Reaction R07302. No gene is listed for this step.
(4) Adenosyl cobinamide <=> Adenosyl cobinamide phosphate. Adenosyl cobinamide + ATP <=> Adenosyl cobinamide phosphate + ADP (R05221, EC 2.7.1.156). Catalysed by adenosylcobinamide kinase / adenosylcobinamide-phosphate guanylyltransferase: cobU (NLJ00_00480). Alternatively: Adenosyl cobinamide + GTP <=> Adenosyl cobinamide phosphate + GDP (R06558, EC 2.7.1.156). Catalysed by adenosylcobinamide kinase / adenosylcobinamide-phosphate guanylyltransferase: cobU.
(5) Adenosyl cobinamide phosphate <=> Adenosine-GDP-cobinamide. Adenosyl cobinamide phosphate + GTP <=> Adenosine-GDP-cobinamide + Diphosphate (R05222, EC 2.7.7.62). Catalysed by adenosylcobinamide kinase / adenosylcobinamide-phosphate guanylyltransferase: cobU.
(6) New starting compound: Dimethylbenzimidazole <=> N1-(5-Phospho-alpha-D-ribosyl)-5,6-dimethylbenzimidazole. Nicotinate D-ribonucleotide + Dimethylbenzimidazole <=> Nicotinate + N1-(5-Phospho-alpha-D-ribosyl)-5,6-dimethylbenzimidazole + H+ (R04148, EC 2.4.2.21). Catalysed by nicotinate-nucleotide--dimethylbenzimidazole phosphoribosyltransferase: cobT (NLJ00_00485).
(7) N1-(5-Phospho-alpha-D-ribosyl)-5,6-dimethylbenzimidazole <=> alpha-Ribazole. N1-(5-Phospho-alpha-D-ribosyl)-5,6-dimethylbenzimidazole + H2O <=> alpha-Ribazole + Orthophosphate (R04594, EC 3.1.3.73). Catalysed by alpha-ribazole phosphatase: cobC (NLJ00_00500).
(8) Adenosine-GDP-cobinamide + alpha-Ribazole <=> Cobamide coenzyme. Cobamide coenzyme + GMP <=> Adenosine-GDP-cobinamide + alpha-Ribazole (R05223, EC 2.7.8.26). Catalysed by adenosylcobinamide-GDP ribazoletransferase: NLJ00_00495.

## Reaction sequence 55 (genes listed for only part of it)
(1) L-Glutamyl-tRNA(Glu) <=> (S)-4-Amino-5-oxopentanoate. Reaction R04109 (hemA), as in step 2 of reaction sequence 6.
(2) (S)-4-Amino-5-oxopentanoate <=> 5-Aminolevulinate. Reaction R02272 (hemL), as in step 3 of reaction sequence 6.
(3) 5-Aminolevulinate <=> Porphobilinogen. Reaction R00036 (hemB), as in step 4 of reaction sequence 6.
(4) Porphobilinogen <=> Hydroxymethylbilane. Reaction R00084 (hemC), as in step 5 of reaction sequence 6.
(5) Hydroxymethylbilane <=> Uroporphyrinogen III. Reaction R03165 (NLJ00_03200, NLJ00_05085), as in step 6 of reaction sequence 6.
(6) Uroporphyrinogen III <=> Precorrin 2. 2 S-Adenosyl-L-methionine + Uroporphyrinogen III <=> 2 S-Adenosyl-L-homocysteine + Precorrin 2 (R03194, EC 2.1.1.107). Catalysed by uroporphyrin-III C-methyltransferase: cobA (NLJ00_07955), cobA (NLJ00_22645).
(7) Precorrin 2 <=> Sirohydrochlorin. Precorrin 2 + NAD+ <=> Sirohydrochlorin + NADH + H+ (R03947, EC 1.3.1.76). Catalysed by precorrin-2 dehydrogenase: NLJ00_07960.
(8) Sirohydrochlorin <=> Siroheme. Reaction R02864. No gene is listed for this step.

## Reaction sequence 56 (genes listed for only part of it)
(1) L-Tryptophan <=> L-Formylkynurenine. L-Tryptophan + Oxygen <=> L-Formylkynurenine (R00678, EC 1.13.11.11). Catalysed by tryptophan 2,3-dioxygenase: NLJ00_04035.
(2) L-Formylkynurenine <=> L-Kynurenine. Reaction R01959. No gene is listed for this step.
(3) L-Kynurenine <=> 3-Hydroxy-L-kynurenine. L-Kynurenine + Oxygen + NADPH + H+ <=> 3-Hydroxy-L-kynurenine + NADP+ + H2O (R01960, EC 1.14.13.9). Catalysed by kynurenine 3-monooxygenase: NLJ00_02855.
(4) 3-Hydroxy-L-kynurenine <=> 3-Hydroxyanthranilate. 3-Hydroxy-L-kynurenine + H2O <=> 3-Hydroxyanthranilate + L-Alanine (R02668, EC 3.7.1.3). Catalysed by kynureninase: kynU (NLJ00_02915).

Name of this pathway: Metabolic pathways - Flavobacterium panici
KEGG pathway fpb01100
